One subsystem of EMBL GEMs Enterococcus asini ATCC 700915, a genome-scale metabolic model of Enterococcus asini ATCC 700915: 11 reactions and 12 genes.
The model file names no subsystems; reactions are grouped by the subsystem or pathway that their identifiers have in BiGG, VMH, KEGG or MetaCyc, so a group may be only a fragment of its pathway.

1. Acetate kinase, EC 2.7.2.15
   Acetate + ATP <-> Acetyl phosphate + ADP  (cytosol)
   Genes: I579_RS05200 [WP_010754655_1]

2. Phosphotransacetylase, EC 2.3.1.8
   Acetyl-CoA + Phosphate <-> Acetyl phosphate + CoA  (cytosol)
   Genes: pta [WP_010753046_1]

3. Acetyl-CoA synthetase, EC 6.2.1.1
   Acetate + ATP + CoA -> Acetyl-CoA + AMP + Diphosphate  (cytosol)

4. Acetaldehyde dehydrogenase (acetylating), EC 1.2.1.10
   Acetaldehyde + CoA + NAD+ <-> Acetyl-CoA + H+ + NADH  (cytosol)
   Genes: adhE [WP_010754516_1] or I579_RS04415 [WP_010754811_1] or I579_RS04355 [WP_010754823_1]

5. Acetaldehyde dehydrogenase
   Acetyl-CoA + 2 H+ + 2 NADH -> CoA + Ethanol + 2 NAD+  (cytosol)
   Genes: I579_RS04355 [WP_010754823_1]

6. Alcohol dehydrogenase (ethanol), EC 1.1.1.71
   Ethanol + NAD+ <-> Acetaldehyde + H+ + NADH  (cytosol)
   Genes: I579_RS01060 [WP_010753056_1] or I579_RS04380 [WP_010754818_1] or I579_RS04355 [WP_010754823_1]

7. Succinyl-CoA:acetate CoA transferase, EC 2.8.3.18
   Acetate + Succinyl-CoA <-> Acetyl-CoA + Succinate  (cytosol)

8. D-Lactaldehyde NAD+ oxidoreductase (glutathione-formylating)
   Reduced glutathione + D-Lactaldehyde + NAD+ <-> H+ + (R)-S-Lactoylglutathione + NADH  (cytosol)

9. D-lactate dehydrogenase, EC 1.1.1.28
   D-Lactate + NAD+ <-> H+ + NADH + Pyruvate  (cytosol)

10. Pyruvate formate lyase, EC 2.3.1.54
   CoA + Pyruvate -> Acetyl-CoA + Formate  (cytosol)
   Genes: pflB [WP_010753916_1] or (pflA [WP_010753915_1] and pflB [WP_010753916_1]) or (cutD [WP_010754821_1] and cutC [WP_010754822_1])

11. Oxaloacetate decarboxylase, EC 4.1.1.3
   H+ + Oxaloacetate -> CO2 + Pyruvate  (cytosol)
   Genes: I579_RS05580 [WP_010754577_1]

Genes: adhE, I579_RS04415, I579_RS04355, I579_RS05200, I579_RS01060, I579_RS04380, I579_RS05580, pflB, pflA, cutD, cutC, pta

Subsystem: Pyruvate metabolism